Fatty acid elongation in Granulicatella adiacens ATCC 49175
Subsystem of . (ModelSEED/MicrobiomeNotebooks), a genome-scale metabolic model of Granulicatella adiacens ATCC 49175. It holds 6 reactions and 1 gene.
The model file names no subsystems; reactions are grouped by the subsystem or pathway that their identifiers have in BiGG, VMH, KEGG or MetaCyc, so a group may be only a fragment of its pathway.

- CoA + 3-Oxooctanoyl-CoA -> Acetyl-CoA + Hexanoyl-CoA in the cytosol. Hexanoyl-CoA:acetyl-CoA C-acyltransferase (EC 2.3.1.16), encoded by DELAEA_02010.
- Acetyl-CoA + Butyryl-CoA <-> CoA + 3-Oxohexanoyl-CoA in the cytosol. butanoyl-CoA:acetyl-CoA C-butanoyltransferase (EC 2.3.1.16, 2.3.1.9), encoded by DELAEA_02010 or DELAEA_02010.
- CoA + 3-Oxodecanoyl-CoA -> Acetyl-CoA + Octanoyl-CoA in the cytosol. Octanoyl-CoA:acetyl-CoA C-acyltransferase (EC 2.3.1.16), encoded by DELAEA_02010.
- CoA + 3-Oxopalmitoyl-CoA -> Acetyl-CoA + Myristoyl-CoA in the cytosol. myristoyl-CoA:acetylCoA C-myristoyltransferase (EC 2.3.1.155, 2.3.1.16), encoded by DELAEA_02010.
- CoA + 3-Oxododecanoyl-CoA -> Acetyl-CoA + Decanoyl-CoA in the cytosol. Decanoyl-CoA:acetyl-CoA C-acyltransferase (EC 2.3.1.16), encoded by DELAEA_02010.
- CoA + 3-Oxotetradecanoyl-CoA -> Acetyl-CoA + Lauroyl-CoA in the cytosol. Lauroyl-CoA:acetyl-CoA C-acyltransferase (EC 2.3.1.16), encoded by DELAEA_02010.